One subsystem of AGORA2 Streptococcus agalactiae ZQ0910, a genome-scale metabolic model of Streptococcus agalactiae ZQ0910, version 2.01: 12 reactions and 6 genes.

1. acetolactate synthase, EC 2.2.1.6
   H+ + 2 Pyruvate => (S)-2-Acetolactate + CO2  (cytosol)
   Genes: alsS [WP_000140344.1]

2. pyruvatethiamin diphosphate acetaldehydetransferase, EC 2.2.1.6
   H+ + Pyruvate + Thiamine diphosphate => CO2 + Hydroxy ethyl Thiamin diphosphate  (cytosol)
   Genes: WY5_RS116115 or alsS [WP_000140344.1]

3. 3 hydroxyisobutyrate dehydrogenase, EC 1.1.1.31
   3-hydroxy-2-methylpropanoate + NAD+ => 2-methyl-3-oxopropanoate + H+ + NADH  (cytosol)
   Genes: WY5_RS118090

4. Isoleucine Transaminase, EC 2.6.1.42
   2-Oxoglutarate + L-isoleucine <=> 3-methyl-2-oxopentanoate + L-glutamate  (cytosol)
   Genes: 1156939.3.893_18.peg

5. 2-oxoisovalerate dehydrogenase (acylating; 3-methyl-2-oxopentanoate), EC 1.2.1.25
   3-methyl-2-oxopentanoate + CoA + NAD+ => 2-methylbutanoyl-CoA(4-) + CO2 + NADH  (cytosol)

6. Leucine Transaminase, EC 2.6.1.42, 2.6.1.6, 2.6.1.67
   2-Oxoglutarate + L-leucine <=> 4-methyl-2-oxopentanoate + L-glutamate  (cytosol)
   Genes: 1156939.3.893_18.peg

7. 2-oxoisovalerate dehydrogenase (acylating; 4-methyl-2-oxopentaoate), EC 1.2.1.25
   4-methyl-2-oxopentanoate + CoA + NAD+ <=> CO2 + Isovaleryl-CoA + NADH  (cytosol)

8. Valine Transaminase, EC 2.6.1.42, 2.6.1.6
   2-Oxoglutarate + L-valine <=> 3-methyl-2-oxobutanoate + L-glutamate  (cytosol)
   Genes: 1156939.3.893_18.peg

9. ketol-acid reductoisomerase (2-Acetolactate), EC 1.1.1.86
   (S)-2-Aceto-2-hydroxybutanoate + H+ + NADPH <=> (R)-2,3-Dihydroxy-3-methylpentanoate + NADP+  (cytosol)

10. Dihydroxy-acid dehydratase (2,3-dihydroxy-3-methylpentanoate), EC 4.2.1.9
   (R)-2,3-Dihydroxy-3-methylpentanoate => 3-methyl-2-oxopentanoate + H2O  (cytosol)

11. 2-Methylacetyl-CoA thiolase, EC 2.3.1.16
   2-methylacetoacetyl-CoA(4-) + CoA => Acetyl-CoA + Propanoyl-CoA  (cytosol)
   Genes: WY5_RS112980

12. (2R,3S)-2-methylmalyl-CoA hydro-lyase (2-methylfumaryl-CoA-forming)
   L-erythro-3-Methylmalyl-CoA <=> H2O + H+ + Mesaconyl-CoA  (cytosol)
   Genes: WP_000667368.1

Genes: alsS, WY5_RS116115, WY5_RS118090, 1156939.3.893_18.peg, WY5_RS112980, WP_000667368.1

Subsystem: Valine, leucine, and isoleucine metabolism